MDMAMB_231 (SysBioChalmers/EnzymeConstrained_humanModels): Lysine metabolism
Organism: Homo sapiens
24 reactions and 45 genes.

reaction | equation | compartment | EC | gene rule | PMID
HMR_4239 | 2-oxoadipate + CoA + NAD+ => CO2 + glutaryl-CoA + NADH | mitochondria | 1.2.4.2 | DLD and OGDH and DLST | 10676873
HMR_4596 | 2-oxoadipate + glutamate <=> AKG + L-2-aminoadipate | cytosol | 2.6.1.39 | AADAT | 8087205
HMR_6979 | AKG + N6,N6,N6-trimethyl-L-lysine + O2 => 3-hydroxy-N6,N6,N6-trimethyl-L-lysine + CO2 + succinate | cytosol | 1.14.11.8 | TMLHE | -
HMR_6980 | 3-hydroxy-N6,N6,N6-trimethyl-L-lysine + H+ => 4-trimethylammoniobutanal + glycine | cytosol | 2.1.2.1 | SHMT2 | -
HMR_6981 | 4-trimethylammoniobutanal + H2O + NAD+ => gamma-butyrobetaine + 2 H+ + NADH | cytosol | 1.2.1.47 | ALDH9A1 | -
HMR_6982 | AKG + gamma-butyrobetaine + O2 => CO2 + L-carnitine + succinate | cytosol | 1.4.11.1 | BBOX1 | -
HMR_4599 | 2-oxoadipate + H+ + lipoamide => CO2 + S-glutaryldihydrolipoamide | mitochondria | 1.2.4.2 | OGDH or DHTKD1 | 10676873
HMR_6415 | CoA + S-glutaryldihydrolipoamide => dihydrolipoamide + glutaryl-CoA | mitochondria | 2.3.1.61 | DLST | 9620315
HMR_4740 | 1-piperideine-6-carboxylate + H+ + H2O <=> 2-aminoadipate 6-semialdehyde | cytosol | 1.14.17.1 | MOXD1 | 3443096, 7759508, 9763470
HMR_4737 | 2-aminoadipate 6-semialdehyde + H2O + NAD+ => 2 H+ + L-2-aminoadipate + NADH | cytosol | 1.2.1.31 | ALDH7A1 | 2160277
HMR_8025 | [protein]-L-lysine + SAM => H+ + histone-N6-methyl-L-lysine + SAH | nucleus | 2.1.1.43 | (KMT2C and KMT2B) or (KMT2C and KMT2D) or KMT2E or SETD1A or SUV39H1 or DOT1L or EZH2 or EZH1 or NSD2 or KMT5B or ASH1L or KMT2A or KMT5C or SETDB2 or SETD1B or SETDB1 or ENSG00000145391 or NSD3 or SUV39H2 or NSD1 or SETMAR or EHMT1 or SETD2 or KMT5A or EHMT2 | -
HMR_8026 | histone-N6-methyl-L-lysine + SAM => [protein]-N6,N6-dimethyl-L-lysine + H+ + SAH | nucleus | 2.1.1.43 | (KMT2C and KMT2B) or (KMT2C and KMT2D) or KMT2E or SETD1A or SUV39H1 or DOT1L or EZH2 or EZH1 or NSD2 or KMT5B or ASH1L or KMT2A or KMT5C or SETDB2 or SETD1B or SETDB1 or ENSG00000145391 or NSD3 or SUV39H2 or NSD1 or SETMAR or EHMT1 or SETD2 or KMT5A or EHMT2 | -
HMR_8027 | [protein]-N6,N6-dimethyl-L-lysine + SAM => [protein]-N6,N6,N6-trimethyl-L-lysine + H+ + SAH | nucleus | 2.1.1.43 | (KMT2C and KMT2B) or (KMT2C and KMT2D) or KMT2E or SETD1A or SUV39H1 or DOT1L or EZH2 or EZH1 or NSD2 or KMT5B or ASH1L or KMT2A or KMT5C or SETDB2 or SETD1B or SETDB1 or ENSG00000145391 or NSD3 or SUV39H2 or NSD1 or SETMAR or EHMT1 or SETD2 or KMT5A or EHMT2 | -
HMR_8029 | [protein]-N6,N6,N6-trimethyl-L-lysine + H2O => H+ + N6,N6,N6-trimethyl-L-lysine + [protein] | endoplasmic reticulum | 3.4.21.89, 3.4.-.- | SPCS1 and SPCS2 and SPCS3 and SEC11A and SEC11C | -
HMR_4288 | AKG + H+ + lysine + NADPH => H2O + NADP+ + saccharopine | mitochondria | 1.5.1.8 | AASS | -
HMR_4667 | H2O + NAD+ + saccharopine => 2-aminoadipate 6-semialdehyde + glutamate + H+ + NADH | mitochondria | 1.5.1.9 | AASS or SCCPDH | 235294, 4774398
HMR_4739 | 2-aminoadipate 6-semialdehyde + H2O + NAD+ => 2 H+ + L-2-aminoadipate + NADH | mitochondria | 1.2.1.31 | ALDH7A1 | -
HMR_4597 | 2-oxoadipate + glutamate <=> AKG + L-2-aminoadipate | mitochondria | 2.6.1.39 | AADAT | 8087205
HMR_4668 | H2O + NADP+ + saccharopine => 2-aminoadipate 6-semialdehyde + glutamate + H+ + NADPH | mitochondria | 1.5.1.10 | AASS | 2117549
HMR_6974 | [protein] + lysine => [protein]-L-lysine + H2O | cytosol | - | - | -
HMR_6975: HMR 6975 | [protein]-L-lysine + SAM => [protein]-N6-methyl-L-lysine + H+ + SAH | cytosol | 2.1.1.43 | (KMT2C and KMT2B) or (KMT2C and KMT2D) or KMT2E or SETD1A or SUV39H1 or DOT1L or NSD2 or KMT5B or ASH1L or KMT2A or KMT5C or SETDB2 or SETD1B or SETDB1 or ENSG00000145391 or NSD3 or SUV39H2 or NSD1 or SETMAR or EHMT1 or SETD2 or KMT5A or SMYD3 or EHMT2 | -
HMR_6976: S-Adenosyl-L-Methionine:Cytochrome-C-L-Lysine N6-Methyltransferase | [protein]-N6-methyl-L-lysine + SAM => [protein]-N6,N6-dimethyl-L-lysine + H+ + SAH | cytosol | 2.1.1.43 | (KMT2C and KMT2B) or (KMT2C and KMT2D) or KMT2E or SETD1A or SUV39H1 or DOT1L or NSD2 or KMT5B or ASH1L or KMT2A or KMT5C or SETDB2 or SETD1B or SETDB1 or ENSG00000145391 or NSD3 or SUV39H2 or NSD1 or SETMAR or EHMT1 or SETD2 or KMT5A or SMYD3 or EHMT2 | -
HMR_6977: S-Adenosyl-L-Methionine:Cytochrome-C-L-Lysine N6-Methyltransferase | [protein]-N6,N6-dimethyl-L-lysine + SAM => [protein]-N6,N6,N6-trimethyl-L-lysine + H+ + SAH | cytosol | 2.1.1.43 | (KMT2C and KMT2B) or (KMT2C and KMT2D) or KMT2E or SETD1A or SUV39H1 or DOT1L or NSD2 or KMT5B or ASH1L or KMT2A or KMT5C or SETDB2 or SETD1B or SETDB1 or ENSG00000145391 or NSD3 or SUV39H2 or NSD1 or SETMAR or EHMT1 or SETD2 or KMT5A or SMYD3 or EHMT2 | -
HMR_6978: Signal Peptidase I | [protein]-N6,N6,N6-trimethyl-L-lysine + H2O => [protein] + H+ + N6,N6,N6-trimethyl-L-lysine | cytosol | 3.4.21.89, 3.4.-.- | SPCS1 and SPCS2 and SPCS3 and SEC11A and SEC11C | -

Genes: DLD, OGDH, DLST, AASS, AADAT, DHTKD1, SCCPDH, ALDH7A1, MOXD1, KMT2C, KMT2B, KMT2D, KMT2E, SETD1A, SUV39H1, DOT1L, NSD2, KMT5B, ASH1L, KMT2A, KMT5C, SETDB2, SETD1B, SETDB1, ENSG00000145391, NSD3, SUV39H2, NSD1, SETMAR, EHMT1, SETD2, KMT5A, SMYD3, EHMT2, SPCS1, SPCS2, SPCS3, SEC11A, SEC11C, TMLHE, SHMT2, ALDH9A1, BBOX1, EZH2, EZH1